A KEGG organism pathway
Organism: Saccharolobus solfataricus SARC-C (Prokaryotes > Archaea > Thermoproteota > Saccharolobus)
The steps and any description are KEGG's general ones. This genome's genes are matched to them by orthology.

[Reaction sequence 1 (genes listed for only part of it)]
(1) Palmitoyl-CoA => trans-Hexadec-2-enoyl-CoA. Palmitoyl-CoA + FAD <=> trans-Hexadec-2-enoyl-CoA + FADH2 (R01279, EC 1.3.8.7). Catalysed by acyl-CoA dehydrogenase: SULC_0920.
(2) trans-Hexadec-2-enoyl-CoA <=> (S)-3-Hydroxyhexadecanoyl-CoA. (S)-3-Hydroxyhexadecanoyl-CoA <=> trans-Hexadec-2-enoyl-CoA + H2O (R04738, EC 4.2.1.17). Catalysed by enoyl-CoA hydratase: SULC_0428.
(3) (S)-3-Hydroxyhexadecanoyl-CoA <=> 3-Oxopalmitoyl-CoA. Reaction R04737. No gene is listed for this step.
(4) 3-Oxopalmitoyl-CoA <=> Tetradecanoyl-CoA + Acetyl-CoA. Tetradecanoyl-CoA + Acetyl-CoA <=> CoA + 3-Oxopalmitoyl-CoA (R03991, EC 2.3.1.16). Catalysed by acetyl-CoA acyltransferase: SULC_0299.
(5) Tetradecanoyl-CoA => trans-Tetradec-2-enoyl-CoA. Tetradecanoyl-CoA + FAD <=> trans-Tetradec-2-enoyl-CoA + FADH2 (R03990, EC 1.3.8.7). Catalysed by acyl-CoA dehydrogenase: SULC_0920.
(6) trans-Tetradec-2-enoyl-CoA <=> (S)-3-Hydroxytetradecanoyl-CoA. (S)-3-Hydroxytetradecanoyl-CoA <=> trans-Tetradec-2-enoyl-CoA + H2O (R04740, EC 4.2.1.17). Catalysed by enoyl-CoA hydratase: SULC_0428.
(7) (S)-3-Hydroxytetradecanoyl-CoA <=> 3-Oxotetradecanoyl-CoA. Reaction R04739. No gene is listed for this step.
(8) 3-Oxotetradecanoyl-CoA <=> Lauroyl-CoA + Acetyl-CoA. Lauroyl-CoA + Acetyl-CoA <=> CoA + 3-Oxotetradecanoyl-CoA (R03858, EC 2.3.1.16). Catalysed by acetyl-CoA acyltransferase: SULC_0299.
(9) Lauroyl-CoA => 2-trans-Dodecenoyl-CoA. Lauroyl-CoA + FAD <=> 2-trans-Dodecenoyl-CoA + FADH2 (R03857, EC 1.3.8.7). Catalysed by acyl-CoA dehydrogenase: SULC_0920.
(10) 2-trans-Dodecenoyl-CoA <=> (S)-3-Hydroxydodecanoyl-CoA. (S)-3-Hydroxydodecanoyl-CoA <=> 2-trans-Dodecenoyl-CoA + H2O (R04170, EC 4.2.1.17). Catalysed by enoyl-CoA hydratase: SULC_0428.
(11) (S)-3-Hydroxydodecanoyl-CoA <=> 3-Oxododecanoyl-CoA. Reaction R04741. No gene is listed for this step.
(12) 3-Oxododecanoyl-CoA <=> Decanoyl-CoA + Acetyl-CoA. Decanoyl-CoA + Acetyl-CoA <=> CoA + 3-Oxododecanoyl-CoA (R04742, EC 2.3.1.16). Catalysed by acetyl-CoA acyltransferase: SULC_0299.
(13) Decanoyl-CoA => trans-Dec-2-enoyl-CoA. Decanoyl-CoA + FAD <=> trans-Dec-2-enoyl-CoA + FADH2 (R04754, EC 1.3.8.7). Catalysed by acyl-CoA dehydrogenase: SULC_0920.
(14) trans-Dec-2-enoyl-CoA <=> (S)-Hydroxydecanoyl-CoA. (S)-Hydroxydecanoyl-CoA <=> trans-Dec-2-enoyl-CoA + H2O (R04744, EC 4.2.1.17). Catalysed by enoyl-CoA hydratase: SULC_0428.
(15) (S)-Hydroxydecanoyl-CoA <=> 3-Oxodecanoyl-CoA. Reaction R04743. No gene is listed for this step.
(16) 3-Oxodecanoyl-CoA <=> Octanoyl-CoA + Acetyl-CoA. Octanoyl-CoA + Acetyl-CoA <=> CoA + 3-Oxodecanoyl-CoA (R03778, EC 2.3.1.16). Catalysed by acetyl-CoA acyltransferase: SULC_0299.
(17) Octanoyl-CoA => trans-Oct-2-enoyl-CoA. Octanoyl-CoA + FAD <=> trans-Oct-2-enoyl-CoA + FADH2 (R03777, EC 1.3.8.7). Catalysed by acyl-CoA dehydrogenase: SULC_0920.
(18) trans-Oct-2-enoyl-CoA <=> (S)-3-Hydroxyoctanoyl-CoA. (S)-3-Hydroxyoctanoyl-CoA <=> trans-Oct-2-enoyl-CoA + H2O (R04746, EC 4.2.1.17). Catalysed by enoyl-CoA hydratase: SULC_0428.
(19) (S)-3-Hydroxyoctanoyl-CoA <=> 3-Oxooctanoyl-CoA. Reaction R04745. No gene is listed for this step.
(20) 3-Oxooctanoyl-CoA <=> Hexanoyl-CoA + Acetyl-CoA. Hexanoyl-CoA + Acetyl-CoA <=> CoA + 3-Oxooctanoyl-CoA (R04747, EC 2.3.1.16). Catalysed by acetyl-CoA acyltransferase: SULC_0299.
(21) Hexanoyl-CoA => trans-Hex-2-enoyl-CoA. Hexanoyl-CoA + FAD <=> trans-Hex-2-enoyl-CoA + FADH2 (R04751, EC 1.3.8.7). Catalysed by acyl-CoA dehydrogenase: SULC_0920.
(22) trans-Hex-2-enoyl-CoA <=> (S)-Hydroxyhexanoyl-CoA. (S)-Hydroxyhexanoyl-CoA <=> trans-Hex-2-enoyl-CoA + H2O (R04749, EC 4.2.1.17). Catalysed by enoyl-CoA hydratase: SULC_0428.
(23) (S)-Hydroxyhexanoyl-CoA <=> 3-Oxohexanoyl-CoA. Reaction R04748. No gene is listed for this step.
(24) 3-Oxohexanoyl-CoA <=> Butanoyl-CoA + Acetyl-CoA. Acetyl-CoA + Butanoyl-CoA <=> CoA + 3-Oxohexanoyl-CoA (R01177, EC 2.3.1.16, 2.3.1.9). Catalysed by acetyl-CoA C-acetyltransferase: SULC_0180, SULC_0429, SULC_0499, SULC_0668, SULC_1634, SULC_2800, SULC_2801; acetyl-CoA acyltransferase: SULC_0299.
(25) Butanoyl-CoA => Crotonoyl-CoA. Butanoyl-CoA + FAD <=> FADH2 + Crotonoyl-CoA (R01175, EC 1.3.8.7). Catalysed by acyl-CoA dehydrogenase: SULC_0920.
(26) Crotonoyl-CoA <=> (S)-3-Hydroxybutanoyl-CoA. (S)-3-Hydroxybutanoyl-CoA <=> Crotonoyl-CoA + H2O (R03026, EC 4.2.1.17). Catalysed by enoyl-CoA hydratase: SULC_0428.
(27) (S)-3-Hydroxybutanoyl-CoA <=> Acetoacetyl-CoA. Reaction R01975. No gene is listed for this step.
(28) Acetoacetyl-CoA <=> Acetyl-CoA. 2 Acetyl-CoA <=> CoA + Acetoacetyl-CoA (R00238, EC 2.3.1.16, 2.3.1.9). Catalysed by acetyl-CoA C-acetyltransferase: SULC_0180, SULC_0429, SULC_0499, SULC_0668, SULC_1634, SULC_2800, SULC_2801; acetyl-CoA acyltransferase: SULC_0299.

[Further reactions]
- Hexadecanoic acid <=> Palmitoyl-CoA. ATP + Hexadecanoic acid + CoA <=> AMP + Palmitoyl-CoA + Diphosphate (R01280, EC 6.2.1.3). Catalysed by long-chain-fatty-acid---CoA ligase: SULC_0843, SULC_1386.
- Primary alcohol <=> Aldehyde. Primary alcohol + NAD+ <=> Aldehyde + NADH + H+ (R00623, EC 1.1.1.1). Catalysed by alcohol dehydrogenase, propanol-preferring: SULC_0303, SULC_0334.
- Oxidized rubredoxin => Reduced rubredoxin. 2 Reduced rubredoxin + NAD+ + H+ <=> 2 Oxidized rubredoxin + NADH (R02000, EC 1.18.1.3). Catalysed by 3-phenylpropionate/trans-cinnamate dioxygenase ferredoxin reductase component: SULC_2221.

Name of this pathway: Fatty acid degradation - Saccharolobus solfataricus SARC-C
KEGG pathway ssof00071
Class: Metabolism > Lipid metabolism

[Modules complete in this genome]
- beta-Oxidation, acyl-CoA synthesis (M00086)
